Rectum.out.p_ctg.gfa.seq.fa.len.linear.fa.bin.313 (ParkinsonLab/ChickenGIT_modeling): 1,4-dimethylbenzene degradation to 4-methylbenzoate
Organism: an organism or community that the file does not name
6 reactions and 1 gene.

- H2O + NAD + p-Hydroxybenzaldehyde <=> 2 H+ + NADH + 4-Hydroxybenzoate in the cytosol. 4-hydroxybenzaldehyde:NAD+ oxidoreductase (EC 1.2.1.28), encoded by Rectum_out_p_ctg_gfa_seq_fa_len_linear_f_911841_910588.
- H2O + NAD + Benzaldehyde <=> 2 H+ + NADH + Benzoate in the cytosol. Benzaldehyde:NAD+ oxidoreductase (EC 1.2.1.28), encoded by Rectum_out_p_ctg_gfa_seq_fa_len_linear_f_911841_910588.
- H2O + NADP + p-Tolualdehyde <=> 2 H+ + NADPH + Toluate in the cytosol. p-Methylbenzaldehyde:NADP+ oxidoreductase (EC 1.2.1.7), encoded by Rectum_out_p_ctg_gfa_seq_fa_len_linear_f_911841_910588.
- H2O + NADP + o-Tolualdehyde <=> 2 H+ + NADPH + o-Toluate in the cytosol. rxn03934 (EC 1.2.1.7), encoded by Rectum_out_p_ctg_gfa_seq_fa_len_linear_f_911841_910588.
- H2O + NADP + m-Tolualdehyde <=> 2 H+ + NADPH + m-toluate in the cytosol. rxn03935 (EC 1.2.1.7), encoded by Rectum_out_p_ctg_gfa_seq_fa_len_linear_f_911841_910588.
- H2O + NAD + 3-Hydroxybenzaldehyde <=> 2 H+ + NADH + 3-Hydroxybenzoate in the cytosol. 3-hydroxybenzaldehyde:NAD+ oxidoreductase (EC 1.2.1.28), encoded by Rectum_out_p_ctg_gfa_seq_fa_len_linear_f_911841_910588.